# Biosynthesis of secondary metabolites - Veillonella atypica (part 2 of 2)
KEGG pathway vat01110
Organism: Veillonella atypica (Prokaryotes > Bacteria > other Bacillota > Veillonella)
The steps and any description are KEGG's general ones. This genome's genes are matched to them by orthology.

C10-C20 isoprenoid biosynthesis, bacteria (module M00364, partly present)
3. trans,trans-Farnesyl diphosphate + Isopentenyl diphosphate <=> Geranylgeranyl diphosphate. trans,trans-Farnesyl diphosphate + Isopentenyl diphosphate <=> Diphosphate + Geranylgeranyl diphosphate (R02061, EC 2.5.1.29). Catalysed by geranylgeranyl diphosphate synthase, type II: B7L28_04470.

Further reactions
- 2-Phosphoglycolate <=> Glycolate. 2-Phosphoglycolate + H2O <=> Glycolate + Orthophosphate (R01334, EC 3.1.3.18). Catalysed by phosphoglycolate phosphatase: B7L28_05015, B7L28_05730.
- Glyoxylate + L-Glutamate <=> 2-Oxoglutarate + Glycine. Glycine + 2-Oxoglutarate <=> Glyoxylate + L-Glutamate (R00372, EC 2.6.1.-). Catalysed by 2-aminoadipate transaminase: B7L28_03565.
- Glycine <=> L-Serine. 5,10-Methylenetetrahydrofolate + Glycine + H2O <=> Tetrahydrofolate + L-Serine (R00945, EC 2.1.2.1). Catalysed by glycine hydroxymethyltransferase: B7L28_05395.
- Hydroxypyruvate <=> D-Glycerate. D-Glycerate + NAD+ <=> Hydroxypyruvate + NADH + H+ (R01388, EC 1.1.1.26). Catalysed by glyoxylate reductase: B7L28_06385.
- 2-Methoxy-6-all-trans-polyprenyl-1,4-benzoquinol <=> 5-Methoxy-2-methyl-3-(all-trans-polyprenyl)benzene-1,4-diol. S-Adenosyl-L-methionine + 2-Methoxy-6-all-trans-polyprenyl-1,4-benzoquinol <=> S-Adenosyl-L-homocysteine + 5-Methoxy-2-methyl-3-(all-trans-polyprenyl)benzene-1,4-diol (R09737, EC 2.1.1.201). Catalysed by demethylmenaquinone methyltransferase / 2-methoxy-6-polyprenyl-1,4-benzoquinol methylase: B7L28_02420.
- Anthraniloyl-CoA <=> 2-Methylquinolin-4-ol. Anthraniloyl-CoA + 2 Malonyl-CoA <=> 2-Methylquinolin-4-ol + 3 CO2 + 3 CoA (R12049, EC 2.3.1.-). Catalysed by acyl carrier protein: B7L28_03375.
- Indoleglycerol phosphate <=> Indole. Indoleglycerol phosphate <=> Indole + D-Glyceraldehyde 3-phosphate (R02340, EC 4.2.1.20). Catalysed by tryptophan synthase alpha chain: B7L28_01475; tryptophan synthase beta chain: B7L28_01470.
- L-Methionine <=> S-Adenosyl-L-methionine. Orthophosphate + Diphosphate + S-Adenosyl-L-methionine <=> ATP + L-Methionine + H2O (R00177, EC 2.5.1.6). Catalysed by S-adenosylmethionine synthetase: B7L28_04095.
- L-Serine <=> O-Acetyl-L-serine. L-Serine + Acetyl-CoA <=> O-Acetyl-L-serine + CoA (R00586, EC 2.3.1.30). Catalysed by serine O-acetyltransferase: B7L28_01355.
- Fe-coproporphyrin III <=> Heme. Fe-coproporphyrin III + 2 Hydrogen peroxide <=> Heme + 2 CO2 + 4 H2O (R11522, EC 1.3.98.5). Catalysed by hydrogen peroxide-dependent heme synthase: B7L28_08440.
- L-Arogenate <=> L-Phenylalanine. L-Arogenate <=> L-Phenylalanine + H2O + CO2 (R00691, EC 4.2.1.51). Catalysed by chorismate mutase / prephenate dehydratase: B7L28_08330.
- trans,trans-Farnesyl diphosphate <=> di-trans,poly-cis-Undecaprenyl diphosphate. trans,trans-Farnesyl diphosphate + 8 Isopentenyl diphosphate <=> di-trans,poly-cis-Undecaprenyl diphosphate + 8 Diphosphate (R06447, EC 2.5.1.31). Catalysed by undecaprenyl diphosphate synthase: B7L28_04175.
- Acyl-carrier protein + Malonyl-CoA <=> Malonyl-[acyl-carrier protein]. Malonyl-CoA + Acyl-carrier protein <=> CoA + Malonyl-[acyl-carrier protein] (R01626, EC 2.3.1.39). Catalysed by [acyl-carrier-protein] S-malonyltransferase: B7L28_03365.
- Acetaldehyde <=> Acetate. Acetaldehyde + NAD+ + H2O <=> Acetate + NADH + H+ (R00710, EC 1.2.1.3). Catalysed by aldehyde dehydrogenase (NAD+): B7L28_07005.
- Malonyl-CoA <=> Dodecanoyl-[acyl-carrier protein]. Malonyl-CoA + Acetyl-CoA <=> Dodecanoyl-[acyl-carrier protein] (R11671). Catalysed by 3-oxoacyl-[acyl-carrier protein] reductase: B7L28_03370; [acyl-carrier-protein] S-malonyltransferase: B7L28_03365.
- L-Aspartate <=> Oxaloacetate. L-Aspartate + 2-Oxoglutarate <=> Oxaloacetate + L-Glutamate (R00355, EC 2.6.1.1). Catalysed by aspartate aminotransferase: B7L28_00630.
- Oxaloacetate <=> Phosphoenolpyruvate. ATP + Oxaloacetate <=> ADP + Phosphoenolpyruvate + CO2 (R00341, EC 4.1.1.49). Catalysed by phosphoenolpyruvate carboxykinase (ATP): B7L28_00925.
- Pyruvate <=> Phosphoenolpyruvate. ATP + Pyruvate + H2O <=> AMP + Phosphoenolpyruvate + Orthophosphate (R00199, EC 2.7.9.2). Catalysed by pyruvate, water dikinase: B7L28_05200.
- Pyruvate <=> Phosphoenolpyruvate. ATP + Pyruvate <=> ADP + Phosphoenolpyruvate (R00200, EC 2.7.1.40). Catalysed by pyruvate kinase: B7L28_07105.
- Pyruvate <=> Acetyl-CoA. 2 Reduced ferredoxin + Acetyl-CoA + CO2 + 2 H+ <=> 2 Oxidized ferredoxin + Pyruvate + CoA (R01196, EC 1.2.7.1, 1.2.7.11). Catalysed by 2-oxoglutarate/2-oxoacid ferredoxin oxidoreductase subunit alpha: B7L28_07430; 2-oxoglutarate/2-oxoacid ferredoxin oxidoreductase subunit beta: B7L28_07425; pyruvate-ferredoxin/flavodoxin oxidoreductase: B7L28_07045.
- L-Tyrosine <=> 3-(4-Hydroxyphenyl)pyruvate. L-Tyrosine + 2-Oxoglutarate <=> 3-(4-Hydroxyphenyl)pyruvate + L-Glutamate (R00734, EC 2.6.1.1, 2.6.1.9). Catalysed by aspartate aminotransferase: B7L28_00630; histidinol-phosphate aminotransferase: B7L28_01285.
- Dimethylallyl diphosphate <=> tRNA containing 6-isopentenyladenosine. Dimethylallyl diphosphate + tRNA adenine <=> Diphosphate + tRNA containing 6-isopentenyladenosine (R01122, EC 2.5.1.75). Catalysed by tRNA dimethylallyltransferase: B7L28_04235.
- 2-Oxoglutarate <=> Succinyl-CoA. 2 Reduced ferredoxin + Succinyl-CoA + CO2 + 2 H+ <=> 2 Oxidized ferredoxin + 2-Oxoglutarate + CoA (R01197, EC 1.2.7.11, 1.2.7.3). Catalysed by 2-oxoglutarate/2-oxoacid ferredoxin oxidoreductase subunit alpha: B7L28_07430; 2-oxoglutarate/2-oxoacid ferredoxin oxidoreductase subunit beta: B7L28_07425.
- L-Glutamate <=> 2-Oxoglutarate. 2 L-Glutamate + NADP+ <=> L-Glutamine + 2-Oxoglutarate + NADPH + H+ (R00114, EC 1.4.1.13). Catalysed by glutamate synthase (NADPH) large chain: B7L28_08435; glutamate synthase (NADPH) small chain: B7L28_08855.
- L-Glutamate <=> L-Glutamyl 5-phosphate. ATP + L-Glutamate <=> ADP + L-Glutamyl 5-phosphate (R00239, EC 2.7.2.11). Catalysed by glutamate 5-kinase: B7L28_03910.
- N-Acetyl-L-glutamate <=> N-Acetyl-L-glutamate 5-phosphate. ATP + N-Acetyl-L-glutamate <=> ADP + N-Acetyl-L-glutamate 5-phosphate (R02649, EC 2.7.2.8). Catalysed by acetylglutamate kinase: B7L28_06600.
- Uroporphyrinogen I <=> Coproporphyrinogen I. Uroporphyrinogen I <=> Coproporphyrinogen I + 4 CO2 (R04972, EC 4.1.1.37). Catalysed by uroporphyrinogen decarboxylase: B7L28_08455.
- Coproporphyrinogen III <=> Coproporphyrin III. Coproporphyrinogen III + 3 Oxygen <=> Coproporphyrin III + 3 Hydrogen peroxide (R04178, EC 1.3.3.15). Catalysed by protoporphyrinogen/coproporphyrinogen III oxidase: B7L28_08445.
- Protoporphyrin <=> Magnesium protoporphyrin. ATP + Protoporphyrin + Magnesium cation + H2O <=> ADP + Orthophosphate + Magnesium protoporphyrin + 2 H+ (R03877, EC 6.6.1.1). Catalysed by magnesium chelatase subunit D: B7L28_00610; magnesium chelatase subunit I: B7L28_00605.
- 3-Phospho-D-glycerate <=> 3-Phospho-D-glyceroyl phosphate. ATP + 3-Phospho-D-glycerate <=> ADP + 3-Phospho-D-glyceroyl phosphate (R01512, EC 2.7.2.3). Catalysed by phosphoglycerate kinase: B7L28_05375.
- L-Serine <=> Pyruvate. L-Serine <=> Pyruvate + Ammonia (R00220, EC 4.3.1.17, 4.3.1.19). Catalysed by L-serine dehydratase: B7L28_07760, B7L28_07765; threonine dehydratase: B7L28_07285.
- L-Cystathionine <=> L-Homocysteine. L-Cystathionine + H2O <=> L-Homocysteine + Ammonia + Pyruvate (R01286, EC 4.4.1.13). Catalysed by cysteine-S-conjugate beta-lyase: B7L28_01500, B7L28_08860.
- L-Homocysteine <=> L-Methionine. 5-Methyltetrahydrofolate + L-Homocysteine <=> Tetrahydrofolate + L-Methionine (R00946, EC 2.1.1.13). Catalysed by 5-methyltetrahydrofolate--homocysteine methyltransferase: B7L28_09390.
- 2-(2'-Methylthio)ethylmalic acid <=> 3-(2'-Methylthio)ethylmalic acid (R08620, EC 4.2.1.170). Catalysed by 3-isopropylmalate/(R)-2-methylmalate dehydratase large subunit: B7L28_00740.
- 2-Oxo-5-methylthiopentanoic acid <=> Homomethionine. 2-Oxo-5-methylthiopentanoic acid + L-Amino acid <=> Homomethionine + 2-Oxo acid (R08622, EC 2.6.1.-). Catalysed by branched-chain amino acid aminotransferase: B7L28_03550.
- L-Homocysteine <=> L-Methionine. S-Methyl-L-methionine + L-Homocysteine <=> 2 L-Methionine (R11063, EC 2.1.1.10). Catalysed by homocysteine S-methyltransferase: B7L28_01895.
- 2-Phospho-D-glycerate <=> Phosphoenolpyruvate. 2-Phospho-D-glycerate <=> Phosphoenolpyruvate + H2O (R00658, EC 4.2.1.11). Catalysed by enolase 1/2/3: B7L28_05360.
- 2-Phospho-D-glycerate <=> 3-Phospho-D-glycerate (R01518, EC 5.4.2.12). Catalysed by 2,3-bisphosphoglycerate-independent phosphoglycerate mutase: B7L28_05365.
- Ammonia <=> L-Glutamine. L-Glutamine + H2O <=> L-Glutamate + Ammonia (R00256, EC 6.3.5.5). Catalysed by carbamoyl-phosphate synthase large subunit: B7L28_00180; carbamoyl-phosphate synthase small subunit: B7L28_00175.
- L-Proline <=> (S)-1-Pyrroline-5-carboxylate. L-Proline + NAD+ <=> (S)-1-Pyrroline-5-carboxylate + NADH + H+ (R01248, EC 1.5.1.2). Catalysed by pyrroline-5-carboxylate reductase: B7L28_07225.
- L-Proline <=> (S)-1-Pyrroline-5-carboxylate. L-Proline + NADP+ <=> (S)-1-Pyrroline-5-carboxylate + NADPH + H+ (R01251, EC 1.5.1.2). Catalysed by pyrroline-5-carboxylate reductase: B7L28_07225.
- Links D-Glyceraldehyde and D-Glycerate. D-Glyceraldehyde + NAD+ + H2O <=> D-Glycerate + NADH + H+ (R01752, EC 1.2.1.3). Catalysed by aldehyde dehydrogenase (NAD+): B7L28_07005.
- CDP-diacylglycerol <=> Phosphatidylserine. CDP-diacylglycerol + L-Serine <=> CMP + Phosphatidylserine (R01800, EC 2.7.8.8). Catalysed by CDP-diacylglycerol---serine O-phosphatidyltransferase: B7L28_05150.
- Phosphatidylserine <=> Phosphatidylethanolamine. Phosphatidylserine <=> Phosphatidylethanolamine + CO2 (R02055, EC 4.1.1.65). Catalysed by phosphatidylserine decarboxylase: B7L28_05155.
- Phosphatidate <=> CDP-diacylglycerol. CTP + Phosphatidate <=> Diphosphate + CDP-diacylglycerol (R01799, EC 2.7.7.41). Catalysed by phosphatidate cytidylyltransferase: B7L28_04180.
- Phosphatidate <=> 1-Acyl-sn-glycerol 3-phosphate. Phosphatidate + CoA <=> 1-Acyl-sn-glycerol 3-phosphate + Acyl-CoA (R02241, EC 2.3.1.51). Catalysed by 1-acyl-sn-glycerol-3-phosphate acyltransferase: B7L28_04020.
- 1,2-Diacyl-sn-glycerol <=> Phosphatidate. ATP + 1,2-Diacyl-sn-glycerol <=> ADP + Phosphatidate (R02240, EC 2.7.1.107). Catalysed by diacylglycerol kinase (ATP): B7L28_08650.
- ADP <=> ATP. ATP + NDP <=> ADP + Nucleoside triphosphate (R00331, EC 2.7.4.6). Catalysed by nucleoside-diphosphate kinase: B7L28_04375.
- L-Glutamate 5-semialdehyde <=> L-Glutamyl 5-phosphate. L-Glutamate 5-semialdehyde + Orthophosphate + NADP+ <=> L-Glutamyl 5-phosphate + NADPH + H+ (R03313, EC 1.2.1.41). Catalysed by glutamate-5-semialdehyde dehydrogenase: B7L28_03915.
- N-Acetyl-L-glutamate 5-semialdehyde <=> N-Acetyl-L-glutamate 5-phosphate. N-Acetyl-L-glutamate 5-semialdehyde + Orthophosphate + NADP+ <=> N-Acetyl-L-glutamate 5-phosphate + NADPH + H+ (R03443, EC 1.2.1.38). Catalysed by N-acetyl-gamma-glutamyl-phosphate reductase: B7L28_06605.
- L-Ornithine <=> Putrescine. L-Ornithine <=> Putrescine + CO2 (R00670, EC 4.1.1.17). Catalysed by ornithine decarboxylase: B7L28_02650.
- S-Adenosylmethioninamine + Putrescine <=> Spermidine. S-Adenosylmethioninamine + Putrescine <=> 5'-Methylthioadenosine + Spermidine (R01920, EC 2.5.1.16). Catalysed by spermidine synthase: B7L28_06915.
- sn-Glycerol 3-phosphate <=> Glycerone phosphate. sn-Glycerol 3-phosphate + NAD+ <=> Glycerone phosphate + NADH + H+ (R00842, EC 1.1.1.94). Catalysed by glycerol-3-phosphate dehydrogenase (NAD(P)+): B7L28_04040.
- sn-Glycerol 3-phosphate <=> Glycerone phosphate. sn-Glycerol 3-phosphate + NADP+ <=> Glycerone phosphate + NADPH + H+ (R00844, EC 1.1.1.94). Catalysed by glycerol-3-phosphate dehydrogenase (NAD(P)+): B7L28_04040.
- sn-Glycerol 3-phosphate <=> 1-Acyl-sn-glycerol 3-phosphate. Acyl phosphate + sn-Glycerol 3-phosphate <=> 1-Acyl-sn-glycerol 3-phosphate + Orthophosphate (R12241, EC 2.3.1.275). Catalysed by acyl phosphate:glycerol-3-phosphate acyltransferase: B7L28_04035.
- D-Ribulose 5-phosphate <=> D-Xylulose 5-phosphate (R01529, EC 5.1.3.1). Catalysed by ribulose-phosphate 3-epimerase: B7L28_04145.
- 2-Polyprenyl-6-methoxy-1,4-benzoquinone <=> 2-Polyprenyl-3-methyl-6-methoxy-1,4-benzoquinone. 2-Polyprenyl-6-methoxy-1,4-benzoquinone + S-Adenosyl-L-methionine <=> 2-Polyprenyl-3-methyl-6-methoxy-1,4-benzoquinone + S-Adenosyl-L-homocysteine (R08774). Catalysed by demethylmenaquinone methyltransferase / 2-methoxy-6-polyprenyl-1,4-benzoquinol methylase: B7L28_02420.
- D-Fructose 6-phosphate <=> D-Fructose 1,6-bisphosphate. ATP + D-Fructose 6-phosphate <=> ADP + D-Fructose 1,6-bisphosphate (R00756, EC 2.7.1.11). Catalysed by 6-phosphofructokinase 1: B7L28_05290.
- D-Fructose 1,6-bisphosphate <=> Glycerone phosphate + D-Glyceraldehyde 3-phosphate (R01068, EC 4.1.2.13). Catalysed by fructose-bisphosphate aldolase, class II: B7L28_05700.
- D-Glyceraldehyde 3-phosphate <=> Glycerone phosphate (R01015, EC 5.3.1.1). Catalysed by triosephosphate isomerase (TIM): B7L28_05370.
- D-Glyceraldehyde 3-phosphate <=> 3-Phospho-D-glyceroyl phosphate. D-Glyceraldehyde 3-phosphate + Orthophosphate + NAD+ <=> 3-Phospho-D-glyceroyl phosphate + NADH + H+ (R01061, EC 1.2.1.12). Catalysed by glyceraldehyde 3-phosphate dehydrogenase (phosphorylating): B7L28_05380.
- D-Glyceraldehyde 3-phosphate + D-Fructose 6-phosphate <=> D-Erythrose 4-phosphate + D-Xylulose 5-phosphate. D-Fructose 6-phosphate + D-Glyceraldehyde 3-phosphate <=> D-Erythrose 4-phosphate + D-Xylulose 5-phosphate (R01067, EC 2.2.1.1). Catalysed by transketolase: B7L28_03870, B7L28_03875.
- D-Glyceraldehyde 3-phosphate + Sedoheptulose 7-phosphate <=> D-Xylulose 5-phosphate + D-Ribose 5-phosphate. Sedoheptulose 7-phosphate + D-Glyceraldehyde 3-phosphate <=> D-Ribose 5-phosphate + D-Xylulose 5-phosphate (R01641, EC 2.2.1.1). Catalysed by transketolase: B7L28_03870, B7L28_03875.
- D-Ribose 5-phosphate <=> 5-Phospho-alpha-D-ribose 1-diphosphate. ATP + D-Ribose 5-phosphate <=> AMP + 5-Phospho-alpha-D-ribose 1-diphosphate (R01049, EC 2.7.6.1). Catalysed by ribose-phosphate pyrophosphokinase: B7L28_02925.
- D-Glyceraldehyde 3-phosphate + Sedoheptulose 7-phosphate <=> D-Erythrose 4-phosphate + D-Fructose 6-phosphate. Sedoheptulose 7-phosphate + D-Glyceraldehyde 3-phosphate <=> D-Erythrose 4-phosphate + D-Fructose 6-phosphate (R08575, EC 2.2.1.2). Catalysed by transaldolase: B7L28_02670.
- D-Fructose 6-phosphate <=> D-Fructose 1,6-bisphosphate. D-Fructose 1,6-bisphosphate + H2O <=> D-Fructose 6-phosphate + Orthophosphate (R00762, EC 3.1.3.11). Catalysed by fructose-1,6-bisphosphatase II: B7L28_02675.
- L-2-Aminoadipate <=> 2-Oxoadipate. L-2-Aminoadipate + 2-Oxoglutarate <=> 2-Oxoadipate + L-Glutamate (R01939, EC 2.6.1.39). Catalysed by 2-aminoadipate transaminase: B7L28_03565.
- Indole <=> L-Tryptophan. L-Serine + Indole <=> L-Tryptophan + H2O (R00674, EC 4.2.1.20). Catalysed by tryptophan synthase alpha chain: B7L28_01475; tryptophan synthase beta chain: B7L28_01470.
- S-Adenosyl-L-methionine <=> S-Adenosylmethioninamine. S-Adenosyl-L-methionine + H+ <=> S-Adenosylmethioninamine + CO2 (R00178, EC 4.1.1.50). Catalysed by S-adenosylmethionine decarboxylase: B7L28_02315, B7L28_05010.
- meso-2,6-Diaminoheptanedioate <=> L-2-Amino-6-oxoheptanedioate. meso-2,6-Diaminoheptanedioate + NADP+ + H2O <=> L-2-Amino-6-oxoheptanedioate + Ammonia + NADPH + H+ (R02755, EC 1.4.1.16). Catalysed by diaminopimelate dehydrogenase: B7L28_01785.
- L-Arginine <=> Agmatine. L-Arginine <=> Agmatine + CO2 (R00566, EC 4.1.1.19). Catalysed by arginine decarboxylase: B7L28_02935.
- (S)-Malate <=> Fumarate. (S)-Malate <=> Fumarate + H2O (R01082, EC 4.2.1.2). Catalysed by fumarate hydratase subunit alpha: B7L28_07795; fumarate hydratase subunit beta: B7L28_07790; fumarate hydratase, class II: B7L28_08575.
- D-Glucose 1-phosphate <=> alpha-D-Glucose 6-phosphate (R00959, EC 5.4.2.2). Catalysed by phosphoglucomutase: B7L28_07890.
- alpha-D-Glucose 6-phosphate <=> beta-D-Glucose 6-phosphate (R02739, EC 5.3.1.9). Catalysed by glucose-6-phosphate isomerase: B7L28_03165.
- D-Glucono-1,5-lactone 6-phosphate <=> 6-Phospho-D-gluconate. D-Glucono-1,5-lactone 6-phosphate + H2O <=> 6-Phospho-D-gluconate (R02035, EC 3.1.1.31). Catalysed by 6-phosphogluconolactonase: B7L28_07315.
- alpha-D-Glucose 6-phosphate <=> beta-D-Fructose 6-phosphate (R02740, EC 5.3.1.9). Catalysed by glucose-6-phosphate isomerase: B7L28_03165.
- alpha-D-Glucose 6-phosphate <=> D-Fructose 6-phosphate (R13199, EC 5.3.1.9). Catalysed by glucose-6-phosphate isomerase: B7L28_03165.
- D-Glucose 1-phosphate <=> D-Glucose 6-phosphate (R08639, EC 5.4.2.2). Catalysed by phosphoglucomutase: B7L28_07890.
- D-Glucose 6-phosphate <=> D-Fructose 6-phosphate (R00771, EC 5.3.1.9). Catalysed by glucose-6-phosphate isomerase: B7L28_03165.
- L-Homoserine <=> O-Succinyl-L-homoserine. Succinyl-CoA + L-Homoserine <=> CoA + O-Succinyl-L-homoserine (R01777, EC 2.3.1.46). Catalysed by homoserine O-succinyltransferase/O-acetyltransferase: B7L28_01505.
- O-Succinyl-L-homoserine <=> Succinate + L-Cystathionine. O-Succinyl-L-homoserine + L-Cysteine <=> L-Cystathionine + Succinate (R03260, EC 2.5.1.48). Catalysed by cystathionine gamma-synthase: B7L28_01495.
- Succinate <=> Fumarate. Quinone + Succinate <=> Hydroquinone + Fumarate (R02164, EC 1.3.5.1). Catalysed by succinate dehydrogenase iron-sulfur subunit: B7L28_08780.
- Succinate <=> Succinyl-CoA. Succinyl-CoA + Acetate <=> Acetyl-CoA + Succinate (R10343, EC 2.8.3.18). Catalysed by succinyl-CoA:acetate CoA-transferase: B7L28_06290.
- L-Threonine <=> 2-Oxobutanoate. L-Threonine <=> 2-Oxobutanoate + Ammonia (R00996, EC 4.3.1.19). Catalysed by threonine dehydratase: B7L28_07285.
- Fe-coproporphyrin III <=> Coproporphyrin III. Fe-coproporphyrin III + 2 H+ <=> Coproporphyrin III + Fe2+ (R11329, EC 4.99.1.9). Catalysed by protoporphyrin/coproporphyrin ferrochelatase: B7L28_08450.
- Aminofructose 6-phosphate <=> Iminoerythrose 4-phosphate. Aminofructose 6-phosphate + D-Ribose 5-phosphate <=> Iminoerythrose 4-phosphate + Sedoheptulose 7-phosphate (R06590, EC 2.2.1.1). Catalysed by transketolase: B7L28_03870, B7L28_03875.
- AMP <=> ADP. ATP + AMP <=> 2 ADP (R00127, EC 2.7.4.3). Catalysed by adenylate kinase: B7L28_07490.
- IMP <=> 1-(5'-Phosphoribosyl)-5-formamido-4-imidazolecarboxamide. IMP + H2O <=> 1-(5'-Phosphoribosyl)-5-formamido-4-imidazolecarboxamide (R01127, EC 3.5.4.10). Catalysed by phosphoribosylaminoimidazolecarboxamide formyltransferase / IMP cyclohydrolase: B7L28_01975.
- IMP <=> Xanthosine 5'-phosphate. IMP + NAD+ + H2O <=> Xanthosine 5'-phosphate + NADH + H+ (R01130, EC 1.1.1.205). Catalysed by IMP dehydrogenase: B7L28_05165.
- Xanthosine 5'-phosphate <=> Xanthine. Xanthosine 5'-phosphate + Diphosphate <=> Xanthine + 5-Phospho-alpha-D-ribose 1-diphosphate (R02142, EC 2.4.2.22, 2.4.2.8). Catalysed by hypoxanthine phosphoribosyltransferase: B7L28_02600; xanthine phosphoribosyltransferase: B7L28_01935.
- Xanthosine 5'-phosphate <=> Xanthosine. Xanthosine 5'-phosphate + H2O <=> Xanthosine + Orthophosphate (R02719, EC 3.1.3.5). Catalysed by 5'/3'-nucleotidase: B7L28_05140.
- L-Asparagine <=> L-Aspartate. L-Asparagine + H2O <=> L-Aspartate + Ammonia (R00485, EC 3.5.1.1). Catalysed by L-asparaginase: B7L28_01555.
- (S)-Lactate <=> Pyruvate. (S)-Lactate + NAD+ <=> Pyruvate + NADH + H+ (R00703, EC 1.1.1.27). Catalysed by L-lactate dehydrogenase: B7L28_02575.
- 5-Phosphoribosylamine <=> 5-Phospho-alpha-D-ribose 1-diphosphate. 5-Phosphoribosylamine + Diphosphate + L-Glutamate <=> L-Glutamine + 5-Phospho-alpha-D-ribose 1-diphosphate + H2O (R01072, EC 2.4.2.14). Catalysed by amidophosphoribosyltransferase: B7L28_01960.
- L-Leucine <=> 4-Methyl-2-oxopentanoate. L-Leucine + 2-Oxoglutarate <=> 4-Methyl-2-oxopentanoate + L-Glutamate (R01090, EC 2.6.1.42). Catalysed by branched-chain amino acid aminotransferase: B7L28_03550.
- Apo-[acyl-carrier protein] <=> Acyl-carrier protein. CoA + Apo-[acyl-carrier protein] <=> Adenosine 3',5'-bisphosphate + Acyl-carrier protein (R01625, EC 2.7.8.7). Catalysed by holo-[acyl-carrier protein] synthase: B7L28_05120.
- N-Acetylornithine <=> N-Acetyl-L-glutamate 5-semialdehyde. N-Acetylornithine + 2-Oxoglutarate <=> N-Acetyl-L-glutamate 5-semialdehyde + L-Glutamate (R02283, EC 2.6.1.11). Catalysed by acetylornithine/N-succinyldiaminopimelate aminotransferase: B7L28_06595.
- 5-Phosphoribosylamine <=> 5'-Phosphoribosylglycinamide. ATP + 5-Phosphoribosylamine + Glycine <=> ADP + Orthophosphate + 5'-Phosphoribosylglycinamide (R04144, EC 6.3.4.13). Catalysed by phosphoribosylamine---glycine ligase: B7L28_01980.
- 5'-Phosphoribosylglycinamide <=> 5'-Phosphoribosyl-N-formylglycinamide. 10-Formyltetrahydrofolate + 5'-Phosphoribosylglycinamide <=> Tetrahydrofolate + 5'-Phosphoribosyl-N-formylglycinamide (R04325, EC 2.1.2.2). Catalysed by phosphoribosylglycinamide formyltransferase 1: B7L28_01970.
- 5'-Phosphoribosyl-N-formylglycinamide <=> 2-(Formamido)-N1-(5'-phosphoribosyl)acetamidine. ATP + 5'-Phosphoribosyl-N-formylglycinamide + L-Glutamine + H2O <=> ADP + Orthophosphate + 2-(Formamido)-N1-(5'-phosphoribosyl)acetamidine + L-Glutamate (R04463, EC 6.3.5.3). Catalysed by phosphoribosylformylglycinamidine synthase: B7L28_01925.
- 2-(Formamido)-N1-(5'-phosphoribosyl)acetamidine <=> Aminoimidazole ribotide. ATP + 2-(Formamido)-N1-(5'-phosphoribosyl)acetamidine <=> ADP + Orthophosphate + Aminoimidazole ribotide (R04208, EC 6.3.3.1). Catalysed by phosphoribosylformylglycinamidine cyclo-ligase: B7L28_01965.
- 5-Carboxyamino-1-(5-phospho-D-ribosyl)imidazole <=> 1-(5-Phospho-D-ribosyl)-5-amino-4-imidazolecarboxylate (R07405, EC 5.4.99.18). Catalysed by 5-(carboxyamino)imidazole ribonucleotide mutase: B7L28_01950.
- 1-(5-Phospho-D-ribosyl)-5-amino-4-imidazolecarboxylate <=> 1-(5'-Phosphoribosyl)-5-amino-4-(N-succinocarboxamide)-imidazole. ATP + 1-(5-Phospho-D-ribosyl)-5-amino-4-imidazolecarboxylate + L-Aspartate <=> ADP + Orthophosphate + 1-(5'-Phosphoribosyl)-5-amino-4-(N-succinocarboxamide)-imidazole (R04591, EC 6.3.2.6). Catalysed by phosphoribosylaminoimidazole-succinocarboxamide synthase: B7L28_01955.
- 1-(5'-Phosphoribosyl)-5-amino-4-(N-succinocarboxamide)-imidazole <=> 1-(5'-Phosphoribosyl)-5-amino-4-imidazolecarboxamide. 1-(5'-Phosphoribosyl)-5-amino-4-(N-succinocarboxamide)-imidazole <=> Fumarate + 1-(5'-Phosphoribosyl)-5-amino-4-imidazolecarboxamide (R04559, EC 4.3.2.2). Catalysed by adenylosuccinate lyase: B7L28_09005.
- 1-(5'-Phosphoribosyl)-5-amino-4-imidazolecarboxamide <=> 1-(5'-Phosphoribosyl)-5-formamido-4-imidazolecarboxamide. 10-Formyltetrahydrofolate + 1-(5'-Phosphoribosyl)-5-amino-4-imidazolecarboxamide <=> Tetrahydrofolate + 1-(5'-Phosphoribosyl)-5-formamido-4-imidazolecarboxamide (R04560, EC 2.1.2.3). Catalysed by phosphoribosylaminoimidazolecarboxamide formyltransferase / IMP cyclohydrolase: B7L28_01975.
- 2-Octaprenyl-6-methoxy-1,4-benzoquinone <=> 2-Octaprenyl-3-methyl-6-methoxy-1,4-benzoquinone. 2-Octaprenyl-6-methoxy-1,4-benzoquinone + S-Adenosyl-L-methionine <=> 2-Octaprenyl-3-methyl-6-methoxy-1,4-benzoquinone + S-Adenosyl-L-homocysteine (R04990). Catalysed by demethylmenaquinone methyltransferase / 2-methoxy-6-polyprenyl-1,4-benzoquinol methylase: B7L28_02420.
- UDP-glucose <=> D-Glucose 1-phosphate. UTP + D-Glucose 1-phosphate <=> Diphosphate + UDP-glucose (R00289, EC 2.7.7.9). Catalysed by UTP--glucose-1-phosphate uridylyltransferase: B7L28_03125.

Other genes on the map
- B7L28_03350: phosphate acyltransferase [K03621; EC 2.3.1.274]

Modules complete in this genome
- Lysine biosynthesis, DAP aminotransferase pathway, aspartate => lysine (M00527)
- Valine/isoleucine biosynthesis, pyruvate => valine / 2-oxobutanoate => isoleucine (M00019)
- Cysteine biosynthesis, serine => cysteine (M00021)
- Tryptophan biosynthesis, chorismate => tryptophan (M00023)
- Riboflavin biosynthesis, plants and bacteria, GTP => riboflavin/FMN/FAD (M00125)
- Histidine biosynthesis, PRPP => histidine (M00026)
- Menaquinone biosynthesis, chorismate (+ polyprenyl-PP) => menaquinol (M00116)
- Threonine biosynthesis, aspartate => homoserine => threonine (M00018)
- Leucine biosynthesis, 2-oxoisovalerate => 2-oxoisocaproate (M00432)

Related pathways
- Glycolysis / Gluconeogenesis; Citrate cycle (TCA cycle); Pentose phosphate pathway; Ascorbate and aldarate metabolism; Ubiquinone and other terpenoid-quinone biosynthesis; Arginine biosynthesis; Purine metabolism; Alanine, aspartate and glutamate metabolism; Glycine, serine and threonine metabolism; Monobactam biosynthesis; Cysteine and methionine metabolism; Valine, leucine and isoleucine degradation; Valine, leucine and isoleucine biosynthesis; Lysine biosynthesis; Carbapenem biosynthesis; Histidine metabolism; Tryptophan metabolism; Phenylalanine, tyrosine and tryptophan biosynthesis; Novobiocin biosynthesis; Cyanoamino acid metabolism; Starch and sucrose metabolism; Glycerophospholipid metabolism; Glyoxylate and dicarboxylate metabolism; Butanoate metabolism; Riboflavin metabolism; Pantothenate and CoA biosynthesis; Porphyrin metabolism; Terpenoid backbone biosynthesis
